AGORA2 Escherichia coli DEC11A: Folate metabolism
Organism: Escherichia coli DEC11A
29 reactions and 32 genes.

reaction | equation | compartment | EC | gene rule | PMID
4-amino-4-deoxychorismate synthase | chorismate + L-glutamine => 4-amino-4-deoxychorismate + L-glutamate | cytosol | 2.6.1.85 | 868186.3.2140_22.peg or 868186.3.3945_21.peg | -
4-aminobenzoate synthase | 4-amino-4-deoxychorismate => 4-Aminobenzoate + H+ + Pyruvate | cytosol | 4.1.3.38 | 868186.3.1258.peg | -
dihydropteroate synthase | 2-Amino-4-hydroxy-6-hydroxymethyl-7,8-dihydropteridine + 4-Aminobenzoate => Dihydropteroate + H2O | cytosol | 2.5.1.15 | (WP_000764733.1 or BE91_RS06780) or WP_000445231.1 | -
dihydrofolate synthase | ATP + Dihydropteroate + L-glutamate => ADP + 7,8-Dihydrofolate + H+ + phosphate | cytosol | 6.3.2.12 | 868186.3.2678_11_19.peg | -
dihydrofolate reductase | 7,8-Dihydrofolate + NADP+ <=> Folate + NADPH | cytosol | 1.5.1.3 | BE91_RS15405 or (WP_000624375.1 or BE91_RS00475) | -
Dihydrofolate Reductase | 7,8-Dihydrofolate + H+ + NADPH <=> NADP+ + 5,6,7,8-Tetrahydrofolate | cytosol | 1.5.1.3 | 868186.3.5102_12.peg | -
5-Formyltetrahydrofolate:L-glutamate N-formiminotransferase | 5-formyltetrahydrofolate(2-) + L-glutamate <=> H+ + N-Formyl-L-glutamate + 5,6,7,8-Tetrahydrofolate | cytosol | - | WP_000004454.1 or BE91_RS06290 | -
TetrahydrofolateL-glutamate gamma-ligase (ADP-forming) | ATP + L-glutamate + 5,6,7,8-Tetrahydrofolate => ADP + H+ + phosphate + Tetrahydrofolyl-[Glu](2) | cytosol | 6.3.2.17 | 868186.3.2678_11_19.peg | -
Glutamate formiminotransferase (EC 2.1.2.5) @ Glutamate formyltransferase | 5-Formiminotetrahydrofolate + L-glutamate <=> N-Formimidoyl-L-glutamate + H+ + 5,6,7,8-Tetrahydrofolate | cytosol | 2.1.2.5 | BE91_RS06290 or WP_000004454.1 | -
Glycine Cleavage System | Glycine + NAD+ + 5,6,7,8-Tetrahydrofolate => CO2 + 5,10-Methylenetetrahydrofolate + NADH + Ammonium | cytosol | 2.1.2.10 | WP_001028614.1 or BE91_RS11085 | -
methylenetetrahydrofolate reductase NADPH2 | 5-Methyltetrahydrofolate + NADP+ <=> 2 H+ + 5,10-Methylenetetrahydrofolate + NADPH | cytosol | 1.5.1.20 | WP_000007523.1 or BE91_RS03035 | -
Methylenetetrahydrofolate Dehydrogenase (NADP) | 5,10-Methylenetetrahydrofolate + NADP+ <=> 5,10-Methenyltetrahydrofolate + NADPH | cytosol | 1.5.1.5 | BE91_RS22025 and BE91_RS22025 | -
aminomethyltransferase | 5-formyltetrahydrofolate(2-) + H+ <=> H2O + 5,10-Methenyltetrahydrofolate | cytosol | - | WP_001028614.1 or BE91_RS11085 | -
Methenyltetrahydrofolate Cyclohydrolase | H2O + 5,10-Methenyltetrahydrofolate <=> 10-Formyltetrahydrofolate + H+ | cytosol | 3.5.4.9 | BE91_RS22025 and BE91_RS22025 | -
Folylpolyglutamate Synthetase (10Fthf) | 10-Formyltetrahydrofolate + ATP + 4 L-glutamate => 10-formyltetrahydrofolate-[Glu](5) + ADP + 3 H2O + H+ + phosphate | cytosol | 6.3.2.17 | BE91_RS11885 and BE91_RS11885 | -
formyltetrahydrofolate deformylase | 10-Formyltetrahydrofolate + H2O => Formate + H+ + 5,6,7,8-Tetrahydrofolate | cytosol | 3.5.1.10 | WP_000555849.1 or BE91_RS17370 | -
rxn03005 | N2-Formyl-N1-(5-phospho-D-ribosyl)glycinamide + 2 H+ + 5,6,7,8-Tetrahydrofolate <=> N1-(5-Phospho-D-ribosyl)glycinamide + H2O + 5,10-Methenyltetrahydrofolate | cytosol | - | WP_001028614.1 or BE91_RS11085 | -
dihydropteroate synthase | 2-Amino-4-hydroxy-6-hydroxymethyl-7,8-dihydropteridine diphosphate + 4-Aminobenzoate => Dihydropteroate + Diphosphate | cytosol | 2.5.1.15 | 868186.3.3787.peg | -
alkaline phosphatase (Dihydroneopterin) | 7,8-dihydroneopterin 3-triphosphate(4-) + 3 H2O => Dihydroneopterin + 2 H+ + 3 phosphate | cytosol | 3.1.3.1 | WP_000814412.1 or BE91_RS22735 | -
dihydroneopterin aldolase | Dihydroneopterin => 2-Amino-4-hydroxy-6-hydroxymethyl-7,8-dihydropteridine + glycolaldehyde | cytosol | 4.1.2.25 | 868186.3.3624_7.peg | -
2-amino-4-hydroxy-6-hydroxymethyldihydropteridine diphosphokinase | 2-Amino-4-hydroxy-6-hydroxymethyl-7,8-dihydropteridine + ATP => 2-Amino-4-hydroxy-6-hydroxymethyl-7,8-dihydropteridine diphosphate + AMP + H+ | cytosol | 2.7.6.3 | 868186.3.5197.peg | -
Meso-diaminopimelate D-dehydrogenase | meso-2,6-Diaminoheptanedioate + H2O + NADP+ <=> H+ + L-2-Amino-6-oxopimelate + NADPH + Ammonium | cytosol | 1.4.1.16 | 868186.3.3296.peg | -
Dihydroneopterin triphosphate pyrophosphatase | 7,8-dihydroneopterin 3-triphosphate(4-) + H2O => Dihydroneopterin monophosphate + H+ + Diphosphate | cytosol | 3.6.1.- | - | -
Dihydroneopterin monophosphate dephosphorylase | Dihydroneopterin monophosphate + H2O => Dihydroneopterin + phosphate | cytosol | 3.6.1.- | - | -
5-Formethyltetrahydrofolate Cyclo-Ligase | 5-formyltetrahydrofolate(2-) + ATP => ADP + 5,10-Methenyltetrahydrofolate + phosphate | cytosol | 6.3.3.2 | BE91_RS08635 or WP_000192748.1 | -
GTP 7, 8-8, 9-Dihydrolase | GTP + H2O => Formamidopyrimidine nucleoside triphosphate | cytosol | 3.5.4.16 | BE91_RS12640 or (WP_001065694.1 or BE91_RS04400) | -
Formamidopyrimidine Nucleoside Triphosphate 7, 8-8, 9-Dihydrolase | Formamidopyrimidine nucleoside triphosphate + H2O => 2,5-Diaminopyrimidine nucleoside triphosphate + Formate + H+ | cytosol | 3.5.4.16 | BE91_RS12640 or (BE91_RS04400 or WP_001065694.1) | -
GTP 7, 8-8, 9-Dihydrolase | 2,5-Diaminopyrimidine nucleoside triphosphate => 2,5-Diamino-6-(5-triphosphoryl-3,4-trihydroxy-2-oxopentyl)- amino-4-oxopyrimidine | cytosol | 3.5.4.16 | BE91_RS12640 or (BE91_RS04400 or WP_001065694.1) | -
2-Amino-4-Hydroxy-6- (Erythro-1, 2, 3-Trihydroxypropyl) Dihydropteridine Triphosphate 7, 8-8, 9-Dihydrolase | 7,8-dihydroneopterin 3-triphosphate(4-) + H2O => 2,5-Diamino-6-(5-triphosphoryl-3,4-trihydroxy-2-oxopentyl)- amino-4-oxopyrimidine | cytosol | 3.5.4.16 | BE91_RS12640 or (WP_001065694.1 or BE91_RS04400) | -

Genes: WP_000004454.1, BE91_RS06290, 868186.3.1258.peg, 868186.3.2140_22.peg, 868186.3.3945_21.peg, WP_000814412.1, BE91_RS22735, 868186.3.3296.peg, BE91_RS15405, WP_000624375.1, BE91_RS00475, 868186.3.5102_12.peg, 868186.3.2678_11_19.peg, 868186.3.3624_7.peg, WP_000764733.1, BE91_RS06780, WP_000445231.1, 868186.3.3787.peg, WP_001028614.1, BE91_RS11085, BE91_RS11885, BE91_RS08635, WP_000192748.1, WP_000555849.1, BE91_RS17370, 868186.3.5197.peg, WP_000007523.1, BE91_RS03035, BE91_RS22025, BE91_RS12640, WP_001065694.1, BE91_RS04400